AGORA2 Streptococcus sanguinis SK1058: Unassigned
Organism: Streptococcus sanguinis SK1058
4 reactions and 7 genes.

1. Oxaloacetate Decarboxylase (OAADC), EC 1.1.1.38, 1.1.1.40, 4.1.1.-, 4.1.1.3
   H+ + Oxaloacetate -> CO2 + Pyruvate  (cytosol)
   Genes: mvaD [WP_002901522.1] or HMPREF9395_RS10235

2. ATP:(R)-Glycerate 3-Phosphotransferase Ec:2.7.1.31 (r0339)
   ATP + D-glycerate -> 3-Phospho-D-glycerate + ADP + H+  (cytosol)
   Genes: (DQM63_RS04335 [WP_002900630.1] or HMPREF9395_RS04140 or HMPREF9395_RS08410) or HMPREF9395_RS06430

3. Isocitrate:NADP+ Oxidoreductase (Decarboxylating) Ec:1.1.1.42 (r0422)
   Isocitrate + NADP+ <-> oxalatosuccinate(3-) + H+ + NADPH  (cytosol)
   Genes: HMPREF9395_RS03300

4. Oxalosuccinate:NADP+ Oxidoreductase (Decarboxylating) Ec:1.1.1.42 (r0082)
   oxalatosuccinate(3-) + H+ -> 2-Oxoglutarate + CO2  (cytosol)
   Genes: HMPREF9395_RS03300

Genes: mvaD, HMPREF9395_RS10235, HMPREF9395_RS03300, DQM63_RS04335, HMPREF9395_RS04140, HMPREF9395_RS08410, HMPREF9395_RS06430